AGORA2 Salmonella enterica subsp enterica serovar Mississippi str 2010K 1406: Steroid metabolism
Organism: Salmonella enterica subsp enterica serovar Mississippi str 2010K 1406
3 reactions and 5 genes.

1. 3alpha,7alpha,24-trihydroxy-5beta-cholestanoyl-CoA oxidoreductase (NAD)
   25(S)-trihydroxycoprostanoyl-CoA + Nicotinamide adenine dinucleotide ⇌ 3a,7a-Dihydroxy-5b-24-oxocholestanoyl-CoA + proton + Nicotinamide adenine dinucleotide - reduced  (cytosol)
   Genes: B389_RS0105720 or B389_RS0121690

2. 11-Deoxycorticosterone ketol-isomerase
   11-deoxycorticosterone ⇌ 20-Hydroxy-3-oxopregn-4-en-21-al  (cytosol)
   Genes: B389_RS0108810 or WP_000724126.1

3. Steryl-Sulfatase, EC 3.1.6.2
   3beta-hydroxyandrost-5-en-17-one 3-sulfate(1-) + Water → 3beta-hydroxyandrost-5-en-17-one + proton + sulfate  (cytosol)
   Genes: B389_RS0113565